# Phosphatidylcholine Biosynthesis PC(20:1(11Z)/24:0) (SMP0087056, PW088075)

Organism: Rattus norvegicus
Category: Metabolite Pathway / Metabolic

## Steps
1. PS(20:1(11Z)/24:0) => PE(20:1(11Z)/24:0) + Carbon dioxide; catalysed by Phosphatidylserine decarboxylase proenzyme, mitochondrial (Pisd)
2. Transport: PE(20:1(11Z)/24:0) [Endoplasmic Reticulum Membrane] => PE(20:1(11Z)/24:0) [Mitochondrial membrane]
3. Transport: PE(20:1(11Z)/24:0) [Mitochondrial Inner Membrane] => PE(20:1(11Z)/24:0) [Mitochondrial membrane]
4. PE(20:1(11Z)/24:0) + S-Adenosylmethionine => S-Adenosylhomocysteine + PE-NMe(20:1(11Z)/24:0); catalysed by Phosphatidylethanolamine N-methyltransferase (Pemt)
5. PE-NMe(20:1(11Z)/24:0) + S-Adenosylmethionine => S-Adenosylhomocysteine + PE-NMe2(20:1(11Z)/24:0); catalysed by Phosphatidylethanolamine N-methyltransferase (Pemt); EC 2.1.1.71
6. PE-NMe2(20:1(11Z)/24:0) + S-Adenosylmethionine => S-Adenosylhomocysteine + PC(20:1(11Z)/24:0); catalysed by Phosphatidylethanolamine N-methyltransferase (Pemt); EC 2.1.1.71
7. Transport: PC(20:1(11Z)/24:0) [Endoplasmic Reticulum Membrane] => PC(20:1(11Z)/24:0) [Mitochondrial membrane]
8. Ethanolamine + Adenosine triphosphate => Adenosine diphosphate + Hydrogen Ion + O-Phosphoethanolamine; catalysed by Choline/ethanolamine kinase (Chka); EC 2.7.1.82
9. Cytidine triphosphate + O-Phosphoethanolamine => CDP-Ethanolamine + Pyrophosphate; catalysed by Ethanolamine-phosphate cytidylyltransferase (Pcyt2); EC 2.7.7.14
10. CDP-Ethanolamine + DG(20:1(11Z)/24:0/0:0) => Cytidine monophosphate + PE(20:1(11Z)/24:0); catalysed by Cholinephosphotransferase 1 (Chpt1)
11. Choline + Adenosine triphosphate => Adenosine diphosphate + Phosphorylcholine; catalysed by Choline/ethanolamine kinase (Chka)
12. Cytidine triphosphate + Phosphorylcholine => CDP-Choline + Pyrophosphate; catalysed by Choline-phosphate cytidylyltransferase (Pcyt1a); EC 2.7.7.15
13. DG(20:1(11Z)/24:0/0:0) + CDP-Choline => Cytidine monophosphate + Hydrogen Ion + PC(20:1(11Z)/24:0); catalysed by Cholinephosphotransferase 1 (Chpt1)

## Proteins
Phosphatidylethanolamine N-methyltransferase (Pemt, Q08388); Phosphatidylserine decarboxylase proenzyme, mitochondrial (Pisd, D3ZAW2); Choline-phosphate cytidylyltransferase A (Pcyt1a, P19836); Ethanolamine-phosphate cytidylyltransferase (Pcyt2, O88637); Choline kinase alpha (Chka, Q01134); Cholinephosphotransferase 1 (Chpt1, Q66H21)

## Metabolites
Adenosine diphosphate; Adenosine triphosphate; CDP-Choline; CDP-Ethanolamine; Carbon dioxide; Choline; Cytidine monophosphate; Cytidine triphosphate; DG(20:1(11Z)/24:0/0:0); Ethanolamine; Hydrogen Ion; O-Phosphoethanolamine; PC(20:1(11Z)/24:0); PE(20:1(11Z)/24:0); PE-NMe(20:1(11Z)/24:0); PE-NMe2(20:1(11Z)/24:0); PS(20:1(11Z)/24:0); Phosphorylcholine; Pyrophosphate; S-Adenosylhomocysteine; S-Adenosylmethionine

## Description
Phosphatidylcholines (PC) are a class of phospholipids that incorporate a phosphocholine headgroup into a diacylglycerol backbone. They are the most abundant phospholipid in eukaryotic cell membranes and has both structural and signalling roles. In eukaryotes, there exist two phosphatidylcholine biosynthesis pathways: the Kennedy pathway and the methylation pathway. The Kennedy pathway begins with the direct phosphorylation of free choline into phosphocholine followed by conversion into CDP-choline and subsequently phosphatidylcholine. It is the major synthesis route in animals. The methylation pathway involves the 3 successive methylations of phosphatidylethanolamine to form phosphatidylcholine. The first reaction of the Kennedy pathway involves the cytosol-localized enzyme choline/ethanolamine kinase catalyzing the conversion of choline into phosphocholine. Second, choline-phosphate cytidylyltransferase, localized to the endoplasmic reticulum membrane, catalyzes the conversion of phosphocholine to CDP-choline. Last, choline/ethanolaminephosphotransferase catalyzes phosphatidylcholine biosynthesis from CDP-choline. It requires either magnesium or manganese ions as cofactors. A parallel Kennedy pathway forms phosphatidylethanolamine from ethanolamine - the only difference being a different enzyme, ethanolamine-phosphate cytidylyltransferase, catalyzing the second step. Phosphatidylethanolamine is also synthesized from phosphatidylserine in the mitochondrial membrane by phosphatidylserine decarboxylase. Phosphatidylethanolamine funnels into the methylation pathway in which phosphatidylethanolamine N-methyltransferase (PEMT) then catalyzes three sequential N-methylation steps to convert phosphatidylethanolamine to phosphatidylcholine. PEMT uses S-adenosyl-L-methionine as a methyl donor.

## References
PMID 10493918, PMID 15489334, PMID 22673903, PMID 2166941, PMID 8381041